ecoli_k12_genome (kshitijtandon/fisabio-gapseq-workshop): 1,5-anhydrofructose degradation
Organism: an organism or community that the file does not name
7 reactions and 4 genes.

- D-glucose-6-phosphate <-> D-fructose-6-phosphate in the cytosol. D-glucose-6-phosphate aldose-ketose-isomerase (EC 5.3.1.9), encoded by NP_418449.1.
- D-mannose-6-phosphate <-> D-fructose-6-phosphate in the cytosol. D-mannose-6-phosphate aldose-ketose-isomerase (EC 5.3.1.8), encoded by NP_416130.3.
- beta-D-Glucose 6-phosphate <-> D-fructose-6-phosphate in the cytosol. beta-D-Glucose 6-phosphate ketol-isomerase (EC 5.3.1.9), encoded by NP_418449.1.
- ATP + D-Mannose -> H+ + ADP + D-mannose-6-phosphate in the cytosol. ATP:D-mannose 6-phosphotransferase (EC 2.7.1.7), encoded by NP_414928.2 or NP_415637.1.
- D-mannose-6-phosphate <-> 6-O-phosphonato-beta-D-fructofuranose in the cytosol. D-mannose-6-phosphate aldose-ketose-isomerase (EC 5.3.1.8), encoded by NP_416130.3.
- 6-O-phosphonato-alpha-D-glucopyranose <-> 6-O-phosphonato-beta-D-fructofuranose in the cytosol. alpha-D-Glucose 6-phosphate ketol-isomerase (EC 5.3.1.9), encoded by NP_418449.1.
- D-glucose-6-phosphate <-> beta-D-Glucose 6-phosphate in the cytosol. alpha-D-Glucose 6-phosphate ketol-isomerase (EC 5.3.1.9), encoded by NP_418449.1.